One subsystem of AGORA 1.03 Rhodococcus equi ATCC 33707, a genome-scale metabolic model of Rhodococcus equi ATCC 33707: 8 reactions and 7 genes.

1. carbamate hydro-lyase
   Cyanate + H2O => Carbamate  (cytosol)
   Genes: g.26854.CDS.4517

2. carbamate hydro-lyase
   Carbamate + 2 H+ <=> CO2 + Ammonium  (cytosol)
   Genes: g.26854.CDS.4517

3. nitric oxide dioxygenase, EC 1.14.12.17
   NADH + 2 Nitric oxide + 2 O2 => H+ + NAD+ + 2 Nitrate  (cytosol)
   Genes: g.26854.CDS.3162

4. Nitrate reductase (Ubiquinol-8)
   2 H+ [cytosol] + Nitrate [cytosol] + Ubiquinol-8 [cytosol] => H2O [cytosol] + 2 H+ [extracellular space] + Nitrite [cytosol] + Ubiquinone-8 [cytosol]
   Genes: 525370.3.peg.778 and 525370.3.peg.779 and 525370.3.peg.780 and 525370.3.peg.781

5. Nitrate reductase (Menaquinol-8)
   2 H+ [cytosol] + Menaquinol 8 [cytosol] + Nitrate [cytosol] => H2O [cytosol] + 2 H+ [extracellular space] + Menaquinone 8 [cytosol] + Nitrite [cytosol]
   Genes: 525370.3.peg.778 and 525370.3.peg.779 and 525370.3.peg.780 and 525370.3.peg.781

6. nitrate reductase NADH
   H+ + NADH + Nitrate => H2O + NAD+ + Nitrite  (cytosol)
   Genes: 525370.3.peg.3155

7. nitrate reductase NADPH
   H+ + NADPH + Nitrate => H2O + NADP+ + Nitrite  (cytosol)
   Genes: 525370.3.peg.3155

8. nitric oxide dioxygenase, EC 1.14.12.17
   NADPH + 2 Nitric oxide + 2 O2 => H+ + NADP+ + 2 Nitrate  (cytosol)
   Genes: g.26854.CDS.3162

Genes: g.26854.CDS.4517, 525370.3.peg.778, 525370.3.peg.779, 525370.3.peg.780, 525370.3.peg.781, g.26854.CDS.3162, 525370.3.peg.3155

Subsystem: Nitrogen metabolism